AGORA2 Helicobacter pylori OK310: Pyrimidine synthesis
Organism: Helicobacter pylori OK310
9 reactions and 11 genes.
Reactions are grouped by the subsystem they have in other AGORA2 strains.

reaction | equation | compartment | EC | gene rule | PMID
CBPS: Carbamoyl-Phosphate Synthase (Glutamine-Hydrolysing) | 2 ATP + L-glutamine + Water + Bicarbonate => 2 ADP + Carbamoyl phosphate + L-glutamate + 2 proton + hydrogenphosphate | cytoplasm | 6.3.5.5 | 1248726.3.1208_4.peg or 1248726.3.931_1.peg | -
ASPCT: aspartate carbamoyltransferase | L-aspartate + Carbamoyl phosphate => N-Carbamoyl-L-aspartate + proton + hydrogenphosphate | cytoplasm | 2.1.3.2 | 1248726.3.391_5.peg | -
DHORTS: Dihydroorotase | (S)-dihydroorotate + Water <=> N-Carbamoyl-L-aspartate + proton | cytoplasm | 3.5.2.3 | 1248726.3.802_6.peg | -
CTPS2: CTP Synthase (Glutamine) | ATP + L-glutamine + Water + UTP => ADP + CTP + L-glutamate + 2 proton + hydrogenphosphate | cytoplasm | 6.3.4.2 | 1248726.3.374_19.peg | -
DHORD2: dihydoorotic acid dehydrogenase (quinone8) | (S)-dihydroorotate + Ubiquinone-8 => Orotate + Ubiquinol-8 | cytoplasm | 1.3.5.2 | 1248726.3.465_7.peg | -
OROTPT: Orotidine-5-phosphate pyrophosphate phosphoribosyltransferase | Orotate + 5-Phospho-alpha-D-ribose 1-diphosphate => Orotidine 5-phosphate + Diphosphate | cytoplasm | 2.4.2.10 | 1248726.3.1229_13.peg | -
OMPDC: Orotidine-5-Phosphate Decarboxylase | proton + Orotidine 5-phosphate => Carbon dioxide + UMP | cytoplasm | 4.1.1.23 | 1248726.3.5_14.peg | -
DHORD5: dihydroorotic acid (menaquinone-8) | (S)-dihydroorotate + Menaquinone 8 => Menaquinol 8 + Orotate | cytoplasm | 1.3.5.2 | 1248726.3.465_7.peg | -
YUMPS: yUMP synthetase | alpha-D-Ribose 5-phosphate + uracil <=> Water + Pseudouridine 5-phosphate | cytoplasm | 4.2.1.70 | (HPOK310_RS05135 and unknown genes and HPOK310_RS03040 and unknown gene and HPOK310_RS06810 and unknown gene) | -

Genes: 1248726.3.391_5.peg, 1248726.3.1208_4.peg, 1248726.3.931_1.peg, 1248726.3.374_19.peg, 1248726.3.465_7.peg, 1248726.3.802_6.peg, 1248726.3.5_14.peg, 1248726.3.1229_13.peg, HPOK310_RS05135, HPOK310_RS03040, HPOK310_RS06810